Redox Metabolism in an organism or community that the file does not name
Subsystem of SRR9222462.asm1 (Gibbons-Lab/2021_microbiome_course_data), a genome-scale metabolic model of an organism or community that the file does not name. It holds 4 reactions and 3 genes.
The model file names no subsystems; reactions are grouped by the subsystem or pathway that their identifiers have in BiGG, VMH, KEGG or MetaCyc, so a group may be only a fragment of its pathway.

reaction | equation | compartment | EC | gene rule | PMID
Aldehyde dehydrogenase  formaldehyde  NAD | Formaldehyde + H2O + NAD+ → Formate + 2 H+ + NADH | cytosol | 1.2.1.46 | k141_129_19 | -
Nitronate Monooxygenase | Ethanolamine + Reduced FMN + O2 → Acetaldehyde + FMN C17H19N4O9P + Nitrite + 6 H+ | cytosol | - | k141_50_43 | -
CMCBTFL | Carboxymycobactin T (R=8 carbon, final carbon is carboxyl group) [cytosol] + Iron (Fe3+) [extracellular space] → Iron(III) chelated carboxymycobactin T (R=8 carbon, final carbon is carboxyl group) [cytosol] | several | - | k141_74_85 | -
CMCBTFU | Iron(III) chelated carboxymycobactin T (R=8 carbon, final carbon is carboxyl group) → Carboxymycobactin T (R=8 carbon, final carbon is carboxyl group) + Iron (Fe3+) + H+ | cytosol | - | k141_74_85 | -